Pathway: Peptidoglycan biosynthesis - Escherichia coli LF82
KEGG pathway elf00550
Organism: Escherichia coli LF82 (Prokaryotes > Bacteria > Enterobacteria > Escherichia)
Genes are placed on KEGG's reference pathway by orthology. The organism may not use every step.
Class: Metabolism > Glycan biosynthesis and metabolism

Peptidoglycan is a macromolecule made of long aminosugar strands cross-linked by short peptides. It forms the cell wall in bacteria surrounding the cytoplasmic membrane. The glycan strands are typically comprised of repeating N-acetylglucosamine (GlcNAc) and N-acetylmuramic acid (MurNAc) disaccharides. Each MurNAc is linked to a peptide of three to five amino acid residues. Disaccharide subunits are first assembled on the cytoplasmic side of the bacterial membrane on a polyisoprenoid anchor (lipid I and II). Polymerization of disaccharide subunits by transglycosylases and cross-linking of glycan strands by transpeptidases occur on the other side of the membrane. Bacterial cell wall biosynthesis inhibitors form a major class of antibiotics.

Reactions:
- UDP-N-acetyl-alpha-D-glucosamine => UDP-N-acetyl-3-(1-carboxyvinyl)-D-glucosamine. Phosphoenolpyruvate + UDP-N-acetyl-alpha-D-glucosamine <=> UDP-N-acetyl-3-(1-carboxyvinyl)-D-glucosamine + Orthophosphate (R00660, EC 2.5.1.7). Catalysed by UDP-N-acetylglucosamine 1-carboxyvinyltransferase: murA (LF82_1415).
- UDP-N-acetyl-3-(1-carboxyvinyl)-D-glucosamine => UDP-N-acetylmuramate. UDP-N-acetylmuramate + NAD+ <=> UDP-N-acetyl-3-(1-carboxyvinyl)-D-glucosamine + NADH + H+ (R03191, EC 1.3.1.98). Catalysed by UDP-N-acetylmuramate dehydrogenase: murB (LF82_1416).
- UDP-N-acetylmuramate => UDP-N-acetylmuramoyl-L-alanine. ATP + UDP-N-acetylmuramate + L-Alanine <=> ADP + Orthophosphate + UDP-N-acetylmuramoyl-L-alanine (R03193, EC 6.3.2.8). Catalysed by UDP-N-acetylmuramate--alanine ligase: murC (LF82_1417).
- UDP-N-acetylmuramoyl-L-alanine => UDP-N-acetylmuramoyl-L-alanyl-D-glutamate. ATP + UDP-N-acetylmuramoyl-L-alanine + D-Glutamate <=> ADP + Orthophosphate + UDP-N-acetylmuramoyl-L-alanyl-D-glutamate (R02783, EC 6.3.2.9). Catalysed by UDP-N-acetylmuramoylalanine--D-glutamate ligase: murD (LF82_1418).
- UDP-N-acetylmuramoyl-L-alanyl-gamma-D-glutamyl-L-lysine + D-Alanyl-D-alanine => UDPMurNAc(oyl-L-Ala-D-gamma-Glu-L-Lys-D-Ala-D-Ala). ATP + UDP-N-acetylmuramoyl-L-alanyl-gamma-D-glutamyl-L-lysine + D-Alanyl-D-alanine <=> ADP + Orthophosphate + UDPMurNAc(oyl-L-Ala-D-gamma-Glu-L-Lys-D-Ala-D-Ala) (R04573, EC 6.3.2.10). Catalysed by UDP-N-acetylmuramoyl-tripeptide--D-alanyl-D-alanine ligase: murF (LF82_1420).
- UDPMurNAc(oyl-L-Ala-D-gamma-Glu-L-Lys-D-Ala-D-Ala) + di-trans,poly-cis-Undecaprenyl phosphate => MurAc(oyl-L-Ala-D-gamma-Glu-L-Lys-D-Ala-D-Ala)-diphospho-undecaprenol. UDPMurNAc(oyl-L-Ala-D-gamma-Glu-L-Lys-D-Ala-D-Ala) + di-trans,poly-cis-Undecaprenyl phosphate <=> UMP + MurAc(oyl-L-Ala-D-gamma-Glu-L-Lys-D-Ala-D-Ala)-diphospho-undecaprenol (R05629, EC 2.7.8.13). Catalysed by phospho-N-acetylmuramoyl-pentapeptide-transferase: mraY (LF82_1388).
- MurAc(oyl-L-Ala-D-gamma-Glu-L-Lys-D-Ala-D-Ala)-diphospho-undecaprenol => Undecaprenyl-diphospho-N-acetylmuramoyl-(N-acetylglucosamine)-L-alanyl-gamma-D-glutamyl-L-lysyl-D-alanyl-D-alanine. MurAc(oyl-L-Ala-D-gamma-Glu-L-Lys-D-Ala-D-Ala)-diphospho-undecaprenol + UDP-N-acetyl-alpha-D-glucosamine <=> Undecaprenyl-diphospho-N-acetylmuramoyl-(N-acetylglucosamine)-L-alanyl-gamma-D-glutamyl-L-lysyl-D-alanyl-D-alanine + UDP (R05662, EC 2.4.1.227). Catalysed by UDP-N-acetylglucosamine--N-acetylmuramyl-(pentapeptide) pyrophosphoryl-undecaprenol N-acetylglucosamine transferase: murG (LF82_1421).
- UDP-N-acetylmuramoyl-L-alanyl-D-glutamate => UDP-N-acetylmuramoyl-L-alanyl-gamma-D-glutamyl-meso-2,6-diaminopimelate. ATP + UDP-N-acetylmuramoyl-L-alanyl-D-glutamate + meso-2,6-Diaminoheptanedioate <=> ADP + Orthophosphate + UDP-N-acetylmuramoyl-L-alanyl-gamma-D-glutamyl-meso-2,6-diaminopimelate (R02788, EC 6.3.2.13). Catalysed by UDP-N-acetylmuramoyl-L-alanyl-D-glutamate--2,6-diaminopimelate ligase: murE (LF82_1419).
- UDP-N-acetylmuramoyl-L-alanyl-gamma-D-glutamyl-meso-2,6-diaminopimelate + D-Alanyl-D-alanine => UDP-N-acetylmuramoyl-L-alanyl-D-glutamyl-6-carboxy-L-lysyl-D-alanyl-D-alanine. ATP + UDP-N-acetylmuramoyl-L-alanyl-gamma-D-glutamyl-meso-2,6-diaminopimelate + D-Alanyl-D-alanine <=> ADP + Orthophosphate + UDP-N-acetylmuramoyl-L-alanyl-D-glutamyl-6-carboxy-L-lysyl-D-alanyl-D-alanine (R04617, EC 6.3.2.10). Catalysed by UDP-N-acetylmuramoyl-tripeptide--D-alanyl-D-alanine ligase: murF.
- UDP-N-acetylmuramoyl-L-alanyl-D-glutamyl-6-carboxy-L-lysyl-D-alanyl-D-alanine + di-trans,poly-cis-Undecaprenyl phosphate => Undecaprenyl-diphospho-N-acetylmuramoyl-L-alanyl-D-glutamyl-meso-2,6-diaminopimeloyl-D-alanyl-D-alanine. UDP-N-acetylmuramoyl-L-alanyl-D-glutamyl-6-carboxy-L-lysyl-D-alanyl-D-alanine + di-trans,poly-cis-Undecaprenyl phosphate <=> UMP + Undecaprenyl-diphospho-N-acetylmuramoyl-L-alanyl-D-glutamyl-meso-2,6-diaminopimeloyl-D-alanyl-D-alanine (R05630, EC 2.7.8.13). Catalysed by phospho-N-acetylmuramoyl-pentapeptide-transferase: mraY.
- Undecaprenyl-diphospho-N-acetylmuramoyl-L-alanyl-D-glutamyl-meso-2,6-diaminopimeloyl-D-alanyl-D-alanine => Undecaprenyl-diphospho-N-acetylmuramoyl-(N-acetylglucosamine)-L-alanyl-D-glutamyl-meso-2,6-diaminopimeloyl-D-alanyl-D-alanine. Undecaprenyl-diphospho-N-acetylmuramoyl-L-alanyl-D-glutamyl-meso-2,6-diaminopimeloyl-D-alanyl-D-alanine + UDP-N-acetyl-alpha-D-glucosamine <=> Undecaprenyl-diphospho-N-acetylmuramoyl-(N-acetylglucosamine)-L-alanyl-D-glutamyl-meso-2,6-diaminopimeloyl-D-alanyl-D-alanine + UDP (R05032, EC 2.4.1.227). Catalysed by UDP-N-acetylglucosamine--N-acetylmuramyl-(pentapeptide) pyrophosphoryl-undecaprenol N-acetylglucosamine transferase: murG.
- UDP-N-acetyl-3-(1-carboxyvinyl)-D-glucosamine => UDP-N-acetylmuramate. UDP-N-acetylmuramate + NADP+ <=> UDP-N-acetyl-3-(1-carboxyvinyl)-D-glucosamine + NADPH + H+ (R03192, EC 1.3.1.98). Catalysed by UDP-N-acetylmuramate dehydrogenase: murB.
- D-Alanine <=> D-Alanyl-D-alanine. ATP + 2 D-Alanine <=> ADP + Orthophosphate + D-Alanyl-D-alanine (R01150, EC 6.3.2.4). Catalysed by D-alanine-D-alanine ligase: ddlB (LF82_0456), ddlA (LF82_0455).
- trans,trans-Farnesyl diphosphate => di-trans,poly-cis-Undecaprenyl diphosphate. trans,trans-Farnesyl diphosphate + 8 Isopentenyl diphosphate <=> di-trans,poly-cis-Undecaprenyl diphosphate + 8 Diphosphate (R06447, EC 2.5.1.31). Catalysed by undecaprenyl diphosphate synthase: ispU (LF82_1132).
- di-trans,poly-cis-Undecaprenyl diphosphate => di-trans,poly-cis-Undecaprenyl phosphate. di-trans,poly-cis-Undecaprenyl diphosphate + H2O <=> di-trans,poly-cis-Undecaprenyl phosphate + Orthophosphate (R05627, EC 3.6.1.27). Catalysed by undecaprenyl-diphosphatase: bacA (LF82_0202); undecaprenyl-diphosphatase: ybjG (LF82_2656).

Other genes on the map:
- mtgA (LF82_1405): Monofunctional biosynthetic peptidoglycan [K03814; EC 2.4.99.28]
- mrcA (LF82_1390): Penicillin-binding protein 1A [K05366; EC 2.4.99.28, 3.4.16.4]
- mrcB (LF82_1391): Penicillin-binding protein 1B [K05365; EC 2.4.99.28, 3.4.16.4]
- pbpC (LF82_1599): Penicillin-binding protein 1C [K05367; EC 2.4.99.28]
- mrdA (LF82_1392): Penicillin-binding protein 2 [K05515; EC 3.4.16.4]
- ftsI (LF82_0760): Peptidoglycan synthetase ftsI [K03587; EC 3.4.16.4]
- dacD (LF82_0432): Penicillin-binding protein 6B [K07258; EC 3.4.16.4]
- dacA (LF82_0429): Penicillin-binding protein 5 [K07258; EC 3.4.16.4]
- dacC (LF82_0431): Penicillin-binding protein 6 [K07258; EC 3.4.16.4]
- dacB (LF82_0430): Penicillin-binding protein 4 [K07259; EC 3.4.16.4, 3.4.21.-]
